Pentose phosphate pathway in Escherichia coli str. K-12 substr. MG1655
Subsystem of m9-EX_ac_e:3.33-deletion_CraContext_Model (extrevaro/e-merlin), a genome-scale metabolic model of Escherichia coli str. K-12 substr. MG1655. It holds 8 reactions and 11 genes.
The model file names no subsystems; reactions are grouped by the subsystem or pathway that their identifiers have in BiGG, VMH, KEGG or MetaCyc, so a group may be only a fragment of its pathway.

1. 6-phosphogluconate dehydratase (EDD), EC 4.2.1.12
   6-Phospho-D-gluconate → 2-Dehydro-3-deoxy-D-gluconate 6-phosphate + H2O  (cytosol)
   Genes: edd [b1851]

2. Ribose-5-phosphate isomerase (RPI), EC 5.3.1.6
   Alpha-D-Ribose 5-phosphate ⇌ D-Ribulose 5-phosphate  (cytosol)
   Genes: rpiA [b2914] or rpiB [b4090]

3. Ribulose 5-phosphate 3-epimerase (RPE), EC 5.1.3.1
   D-Ribulose 5-phosphate ⇌ D-Xylulose 5-phosphate  (cytosol)
   Genes: rpe [b3386] or sgcE [b4301]

4. Transketolase (TKT1), EC 2.2.1.1
   Alpha-D-Ribose 5-phosphate + D-Xylulose 5-phosphate ⇌ Glyceraldehyde 3-phosphate + Sedoheptulose 7-phosphate  (cytosol)
   Genes: tktB [b2465] or tktA [b2935]

5. Transketolase (TKT2), EC 2.2.1.1
   D-Erythrose 4-phosphate + D-Xylulose 5-phosphate ⇌ D-Fructose 6-phosphate + Glyceraldehyde 3-phosphate  (cytosol)
   Genes: tktB [b2465] or tktA [b2935]

6. Transaldolase (TALA), EC 2.2.1.2
   Glyceraldehyde 3-phosphate + Sedoheptulose 7-phosphate ⇌ D-Fructose 6-phosphate + D-Erythrose 4-phosphate  (cytosol)
   Genes: talB [b0008] or talA [b2464]

7. Sedoheptulose 1,7-bisphosphate D-glyceraldehyde-3-phosphate-lyase (FBA3), EC 4.1.2, 4.1.2.13
   Sedoheptulose 1,7-bisphosphate ⇌ Dihydroxyacetone phosphate + D-Erythrose 4-phosphate  (cytosol)
   Genes: fbaA [b2925]

8. Phosphofructokinase (s7p) (PFK_3), EC 2.7.1, 2.7.1.11
   ATP C10H12N5O13P3 + Sedoheptulose 7-phosphate → ADP C10H12N5O10P2 + H+ + Sedoheptulose 1,7-bisphosphate  (cytosol)
   Genes: pfkA [b3916]

Genes: edd, fbaA, pfkA, rpe, sgcE, rpiA, rpiB, tktB, tktA, talB, talA